Model Exported from COBRA Toolbox (emilpaulitz/PCM): IMP synthesis
Organism: an organism or community that the file does not name
7 reactions and 7 genes.

1. AICAR transformylase (AICARTf_h), EC 2.1.2.3
   10-Formyltetrahydrofolate + 5-amino-1-(5-phospho-D-ribosyl)imidazole-4-carboxamide → 5,6,7,8-Tetrahydrofolate + 5-Formamidoimidazole-4-carboxamide ribotide  (chloroplast)
   Genes: ATTul_0_2G34020

2. PRAM_GAR lygase (PRAGL_h), EC 6.3.4.13
   Adenosine 5-triphosphate + Glycine + 5-phospho-beta-D-ribosylaminium → Adenosine 5-diphosphate + Orthophosphate + H+, proton + 5-phosphoribosylglycineamide  (chloroplast)
   Genes: ATTul_0_1G18680

3. MTHF_nfgar formyltransferase (MTHFT_h), EC 2.1.2.2
   10-Formyltetrahydrofolate + 5-phosphoribosylglycineamide → H+, proton + 5,6,7,8-Tetrahydrofolate + 5-phosphoribosyl-formylglycinamide  (chloroplast)
   Genes: ATTul_0_1G38010

4. FGAM_L-glutamate amido-ligase (FGAMAL_h), EC 6.3.5.3
   H2O, water + Adenosine 5-triphosphate + Glutamine + 5-phosphoribosyl-formylglycinamide → Adenosine 5-diphosphate + Orthophosphate + Glutamate + H+, proton + 5-phosphoribosyl-N-formyl glycineamidine  (chloroplast)
   Genes: ATTul_0_1G66800

5. 2-Formamido-5-phospo-ribosyl acetamide cyclo-ligase (FPAL_h), EC 6.3.3.1
   Adenosine 5-triphosphate + 5-phosphoribosyl-N-formyl glycineamidine → Adenosine 5-diphosphate + Orthophosphate + H+, proton + 5-Aminoimidazole ribonucleotide  (chloroplast)
   Genes: ATTul_0_3G49980

6. PIMCAR carboxy-lyase (PIMCARCL_h), EC 4.1.1.21
   CO2, carbon dioxide + 5-Aminoimidazole ribonucleotide → H+, proton + 5-amino-1-(5-phosphonato-D-ribosyl)imidazolium-4-carboxylate  (chloroplast)
   Genes: ATTul_0_2G36560

7. SAICAR synthetase (SAICARS_h), EC 6.3.2.6
   Adenosine 5-triphosphate + Aspartate + 5-amino-1-(5-phosphonato-D-ribosyl)imidazolium-4-carboxylate → Adenosine 5-diphosphate + Orthophosphate + 2 H+, proton + (2S)-2-[5-amino-1-(5-O-phosphonato-beta-D-ribosyl)imidazole-4-carboxamido]succinate  (chloroplast)
   Genes: ATTul_0_3G30270